S1SBMLmodel (Benjamin-Reyes-S/MitoCore-curation-workflow): Carnitine shuttle
Organism: Homo sapiens
25 reactions and 17 genes.

- ATP [cytosol] + CoA [cytosol] + Hexadecanoic acid [cytosol] + 0.0103269 prot_pool pseudometabolite for unmeasured proteins [autoPACMEN] → AMP [cytosol] + Diphosphate [cytosol] + Palmitoyl-CoA [cytosol] + arm reaction metabolite for splitting of FACOAL160i [sMOMENT]. FACOAL160i ATP + Hexadecanoic acid + CoA --> AMP + Palmitoyl-CoA + Diphosphate (EC 6.2.1.3), encoded by ACSL6 or ACSBG2.
- Palmitoyl-CoA + L-Carnitine → CoA + L-Palmitoylcarnitine in the cytosol. C160CPT1 Palmitoyl-CoA + L-Carnitine --> CoA + L-Palmitoylcarnitine (EC 2.3.1.21), encoded by CPT1B or CPT1A or CPT1C.
- CoA + L-Palmitoylcarnitine → Palmitoyl-CoA + L-Carnitine in the cytosol. C160CPT1 Palmitoyl-CoA + L-Carnitine --> CoA + L-Palmitoylcarnitine (EC 2.3.1.21), encoded by CPT1B or CPT1A or CPT1C.
- L-Carnitine [cytosol] + L-Palmitoylcarnitine [mitochondrion] → L-Carnitine [mitochondrion] + L-Palmitoylcarnitine [cytosol]. r2435 carnitine carrier - Carnitine out, acyl carnitine in, encoded by SLC25A20.
- L-Carnitine [mitochondrion] + L-Palmitoylcarnitine [cytosol] → L-Carnitine [cytosol] + L-Palmitoylcarnitine [mitochondrion]. r2435 carnitine carrier - Carnitine out, acyl carnitine in, encoded by SLC25A20.
- CoA + L-Palmitoylcarnitine → Palmitoyl-CoA + L-Carnitine in the mitochondrion. C160CPT2 CoA + L-Palmitoylcarnitine --> Palmitoyl-CoA + L-Carnitine (EC 2.3.1.21), encoded by CPT2 or CPT1A or CPT1C or CPT1B.
- Palmitoyl-CoA + L-Carnitine → CoA + L-Palmitoylcarnitine in the mitochondrion. C160CPT2 CoA + L-Palmitoylcarnitine --> Palmitoyl-CoA + L-Carnitine (EC 2.3.1.21), encoded by CPT2 or CPT1A or CPT1C or CPT1B.
- ATP [cytosol] + CoA [cytosol] + Hexadecanoic acid [cytosol] + 0.000138889 Pseudo-metabolite of protein ENSG00000151726 [sMOMENT] + 0.0108254 prot_pool pseudometabolite for unmeasured proteins [autoPACMEN] → AMP [cytosol] + Diphosphate [cytosol] + Palmitoyl-CoA [cytosol] + arm reaction metabolite for splitting of FACOAL160i [sMOMENT]. FACOAL160i ATP + Hexadecanoic acid + CoA --> AMP + Palmitoyl-CoA + Diphosphate (EC 6.2.1.3), encoded by ACSL1.
- ATP [cytosol] + CoA [cytosol] + Hexadecanoic acid [cytosol] + 0.000138889 Pseudo-metabolite of protein ENSG00000123983 [sMOMENT] + 0.0111694 prot_pool pseudometabolite for unmeasured proteins [autoPACMEN] → AMP [cytosol] + Diphosphate [cytosol] + Palmitoyl-CoA [cytosol] + arm reaction metabolite for splitting of FACOAL160i [sMOMENT]. FACOAL160i ATP + Hexadecanoic acid + CoA --> AMP + Palmitoyl-CoA + Diphosphate (EC 6.2.1.3), encoded by ACSL3.
- ATP [cytosol] + CoA [cytosol] + Hexadecanoic acid [cytosol] + 0.000138889 Pseudo-metabolite of protein ENSG00000068366 [sMOMENT] + 0.0109983 prot_pool pseudometabolite for unmeasured proteins [autoPACMEN] → AMP [cytosol] + Diphosphate [cytosol] + Palmitoyl-CoA [cytosol] + arm reaction metabolite for splitting of FACOAL160i [sMOMENT]. FACOAL160i ATP + Hexadecanoic acid + CoA --> AMP + Palmitoyl-CoA + Diphosphate (EC 6.2.1.3), encoded by ACSL4.
- ATP [cytosol] + CoA [cytosol] + Hexadecanoic acid [cytosol] + 0.000138889 Pseudo-metabolite of protein ENSG00000103740 [sMOMENT] + 0.0112903 prot_pool pseudometabolite for unmeasured proteins [autoPACMEN] → AMP [cytosol] + Diphosphate [cytosol] + Palmitoyl-CoA [cytosol] + arm reaction metabolite for splitting of FACOAL160i [sMOMENT]. FACOAL160i ATP + Hexadecanoic acid + CoA --> AMP + Palmitoyl-CoA + Diphosphate (EC 6.2.1.3), encoded by ACSBG1.
- ATP [cytosol] + CoA [cytosol] + Hexadecanoic acid [cytosol] + 0.000138889 Pseudo-metabolite of protein ENSG00000197142 [sMOMENT] + 0.0105543 prot_pool pseudometabolite for unmeasured proteins [autoPACMEN] → AMP [cytosol] + Diphosphate [cytosol] + Palmitoyl-CoA [cytosol] + arm reaction metabolite for splitting of FACOAL160i [sMOMENT]. FACOAL160i ATP + Hexadecanoic acid + CoA --> AMP + Palmitoyl-CoA + Diphosphate (EC 6.2.1.3), encoded by ACSL5.
- ATP [cytosol] + CoA [cytosol] + Hexadecanoic acid [cytosol] + 0.000138889 Pseudo-metabolite of protein ENSG00000140284 [sMOMENT] + 0.00976556 prot_pool pseudometabolite for unmeasured proteins [autoPACMEN] → AMP [cytosol] + Diphosphate [cytosol] + Palmitoyl-CoA [cytosol] + arm reaction metabolite for splitting of FACOAL160i [sMOMENT]. FACOAL160i ATP + Hexadecanoic acid + CoA --> AMP + Palmitoyl-CoA + Diphosphate (EC 6.2.1.3), encoded by SLC27A2.
- H2O [cytosol] + Diphosphate [cytosol] + 6.32674e-05 prot_pool pseudometabolite for unmeasured proteins [autoPACMEN] → H [cytosol] + 2 Orthophosphate [cytosol] + arm reaction metabolite for splitting of PPA [sMOMENT]. PPA Pyrophosphate+H2O-->2Orthophosphate (EC 3.6.1.1, 3.1.3.1, 3.1.3.2, 3.6.2.1), encoded by LHPP.
- H2O [cytosol] + Diphosphate [cytosol] + 2.16929e-06 Pseudo-metabolite of protein ENSG00000180817 [sMOMENT] + 7.08491e-05 prot_pool pseudometabolite for unmeasured proteins [autoPACMEN] → H [cytosol] + 2 Orthophosphate [cytosol] + arm reaction metabolite for splitting of PPA [sMOMENT]. PPA Pyrophosphate+H2O-->2Orthophosphate (EC 3.6.1.1, 3.1.3.1, 3.1.3.2, 3.6.2.1), encoded by PPA1.
- H2O [cytosol] + Diphosphate [cytosol] + 2.16929e-06 Pseudo-metabolite of protein ENSG00000138777 [sMOMENT] + 8.22595e-05 prot_pool pseudometabolite for unmeasured proteins [autoPACMEN] → H [cytosol] + 2 Orthophosphate [cytosol] + arm reaction metabolite for splitting of PPA [sMOMENT]. PPA Pyrophosphate+H2O-->2Orthophosphate (EC 3.6.1.1, 3.1.3.1, 3.1.3.2, 3.6.2.1), encoded by PPA2.
- H2O [cytosol] + Diphosphate [cytosol] + 2.16929e-06 Pseudo-metabolite of protein ENSG00000143363 [sMOMENT] + 0.000108898 prot_pool pseudometabolite for unmeasured proteins [autoPACMEN] → H [cytosol] + 2 Orthophosphate [cytosol] + arm reaction metabolite for splitting of PPA [sMOMENT]. PPA Pyrophosphate+H2O-->2Orthophosphate (EC 3.6.1.1, 3.1.3.1, 3.1.3.2, 3.6.2.1), encoded by PRUNE1.
- H2O [mitochondrion] + Diphosphate [mitochondrion] + 6.32674e-05 prot_pool pseudometabolite for unmeasured proteins [autoPACMEN] → H [mitochondrion] + 2 Orthophosphate [mitochondrion] + arm reaction metabolite for splitting of PPAm forward [sMOMENT]. PPAm Pyrophosphate+H2O-->2Orthophosphate (EC 3.6.1.1, 3.1.3.1, 3.1.3.2, 3.6.2.1), encoded by LHPP.
- H [mitochondrion] + 2 Orthophosphate [mitochondrion] + 6.69536e-05 prot_pool pseudometabolite for unmeasured proteins [autoPACMEN] → H2O [mitochondrion] + Diphosphate [mitochondrion] + arm reaction metabolite for splitting of PPAm [sMOMENT]. PPAm Pyrophosphate+H2O-->2Orthophosphate (EC 3.6.1.1, 3.1.3.1, 3.1.3.2, 3.6.2.1), encoded by LHPP.
- H2O [mitochondrion] + Diphosphate [mitochondrion] + 2.16929e-06 Pseudo-metabolite of protein ENSG00000138777 [sMOMENT] + 8.22595e-05 prot_pool pseudometabolite for unmeasured proteins [autoPACMEN] → H [mitochondrion] + 2 Orthophosphate [mitochondrion] + arm reaction metabolite for splitting of PPAm forward [sMOMENT]. PPAm Pyrophosphate+H2O-->2Orthophosphate (EC 3.6.1.1, 3.1.3.1, 3.1.3.2, 3.6.2.1), encoded by PPA2.
- H [mitochondrion] + 2 Orthophosphate [mitochondrion] + 2.29568e-06 Pseudo-metabolite of protein ENSG00000138777 [sMOMENT] + 8.70523e-05 prot_pool pseudometabolite for unmeasured proteins [autoPACMEN] → H2O [mitochondrion] + Diphosphate [mitochondrion] + arm reaction metabolite for splitting of PPAm [sMOMENT]. PPAm Pyrophosphate+H2O-->2Orthophosphate (EC 3.6.1.1, 3.1.3.1, 3.1.3.2, 3.6.2.1), encoded by PPA2.
- H2O [mitochondrion] + Diphosphate [mitochondrion] + 2.16929e-06 Pseudo-metabolite of protein ENSG00000143363 [sMOMENT] + 0.000108898 prot_pool pseudometabolite for unmeasured proteins [autoPACMEN] → H [mitochondrion] + 2 Orthophosphate [mitochondrion] + arm reaction metabolite for splitting of PPAm forward [sMOMENT]. PPAm Pyrophosphate+H2O-->2Orthophosphate (EC 3.6.1.1, 3.1.3.1, 3.1.3.2, 3.6.2.1), encoded by PRUNE1.
- H [mitochondrion] + 2 Orthophosphate [mitochondrion] + 2.29568e-06 Pseudo-metabolite of protein ENSG00000143363 [sMOMENT] + 0.000115243 prot_pool pseudometabolite for unmeasured proteins [autoPACMEN] → H2O [mitochondrion] + Diphosphate [mitochondrion] + arm reaction metabolite for splitting of PPAm [sMOMENT]. PPAm Pyrophosphate+H2O-->2Orthophosphate (EC 3.6.1.1, 3.1.3.1, 3.1.3.2, 3.6.2.1), encoded by PRUNE1.
- H2O [mitochondrion] + Diphosphate [mitochondrion] + 2.16929e-06 Pseudo-metabolite of protein ENSG00000180817 [sMOMENT] + 7.08491e-05 prot_pool pseudometabolite for unmeasured proteins [autoPACMEN] → H [mitochondrion] + 2 Orthophosphate [mitochondrion] + arm reaction metabolite for splitting of PPAm forward [sMOMENT]. PPAm Pyrophosphate+H2O-->2Orthophosphate (EC 3.6.1.1, 3.1.3.1, 3.1.3.2, 3.6.2.1), encoded by PPA1.
- H [mitochondrion] + 2 Orthophosphate [mitochondrion] + 2.29568e-06 Pseudo-metabolite of protein ENSG00000180817 [sMOMENT] + 7.4977e-05 prot_pool pseudometabolite for unmeasured proteins [autoPACMEN] → H2O [mitochondrion] + Diphosphate [mitochondrion] + arm reaction metabolite for splitting of PPAm [sMOMENT]. PPAm Pyrophosphate+H2O-->2Orthophosphate (EC 3.6.1.1, 3.1.3.1, 3.1.3.2, 3.6.2.1), encoded by PPA1.

Genes: ACSL6, ACSBG2, ACSL1, ACSL3, ACSL4, ACSBG1, ACSL5, SLC27A2, LHPP, PPA1, PPA2, PRUNE1, CPT1B, CPT1A, CPT1C, SLC25A20, CPT2